A KEGG organism pathway
Organism: Lacticaseibacillus rhamnosus LOCK908 (Prokaryotes > Bacteria > Bacilli > Lacticaseibacillus)
Genes are placed on KEGG's reference pathway by orthology. The organism may not use every step.

[Reactions]
(Indol-3-yl)acetamide => Indole-3-acetate. (Indol-3-yl)acetamide + H2O <=> Indole-3-acetate + Ammonia (R03096, EC 3.5.1.4). Catalysed by amidase: LOCK908_2346.
2-Oxoadipate => Glutaryl-CoA. 2-Oxoadipate + CoA + NAD+ <=> Glutaryl-CoA + CO2 + NADH + H+ (R01933, EC 1.2.1.-). Catalysed by dihydrolipoyl dehydrogenase: LOCK908_1374.
Acetoacetyl-CoA => Acetyl-CoA. 2 Acetyl-CoA <=> CoA + Acetoacetyl-CoA (R00238, EC 2.3.1.9). Catalysed by acetyl-CoA C-acetyltransferase: LOCK908_1876.

[Compounds on the reference map, across all species]
Acetyl-CoA; L-Tryptophan; Anthranilate; 2-Oxoadipate; L-Kynurenine; Indolepyruvate; Acetoacetyl-CoA; Tryptamine; Indole; Glutaryl-CoA; 3-Hydroxyanthranilate; Indole-3-acetaldehyde; 5-Hydroxy-L-tryptophan; Serotonin; Crotonoyl-CoA; Indole-3-acetate; Indole-3-ethanol; N-Acetylserotonin; 7,8-Dihydroxykynurenate; (S)-3-Hydroxybutanoyl-CoA; 7,8-Dihydro-7,8-dihydroxykynurenate; 4-(2-Aminophenyl)-2,4-dioxobutanoate; Melatonin; 4-Hydroxy-2-quinolinecarboxylic acid; 2-Aminophenol; 2-Aminophenoxazin-3-one; N-Acetylisatin; 2-Aminomuconate; N-Acetylindoxyl; Xanthurenic acid; (Indol-3-yl)acetamide; L-Formylkynurenine; 2,3-Dihydroxyindole; Indole-3-acetaldehyde oxime; 3-Indoleacetonitrile; 3-Hydroxy-L-kynurenine; (Indol-3-yl)glycolaldehyde; gamma-Oxalocrotonate; 2-Formylaminobenzaldehyde; Quinolinate; 2-Aminomuconate semialdehyde; 2-Amino-3-carboxymuconate semialdehyde; 5-Hydroxyindoleacetaldehyde; 5-Hydroxyindoleacetate; 3-Hydroxykynurenamine; 4,8-Dihydroxyquinoline; 5-Hydroxykynurenamine; 4,6-Dihydroxyquinoline; Cinnavalininate; 5-(3'-Carboxy-3'-oxopropenyl)-4,6-dihydroxypicolinate; Formyl-N-acetyl-5-methoxykynurenamine; 6-Hydroxymelatonin; 3-Methylindolepyruvate; 4-(2-Amino-3-hydroxyphenyl)-2,4-dioxobutanoate; 5-Hydroxyindolepyruvate; Formyl-5-hydroxykynurenamine; 5-Hydroxy-N-formylkynurenine; 5-Hydroxykynurenine; 4-(2-Amino-5-hydroxyphenyl)-2,4-dioxobutanoate; Formylanthranilate; 5-(2'-Formylethyl)-4,6-dihydroxypicolinate; 5-(2'-Carboxyethyl)-4,6-dihydroxypicolinate; 5-(3'-Carboxy-3'-oxopropyl)-4,6-dihydroxypicolinate; Indoxyl; 5-Methoxytryptamine; 5-Methoxyindoleacetate; 6-Hydroxykynurenate; 8-Methoxykynurenate; 3-Methoxyanthranilate; 5-Hydroxyindoleacetylglycine; 3-Methyldioxyindole; 2-Formaminobenzoylacetate; Glucobrassicin; N-Methylserotonin; N-Methyltryptamine; Skatole; Picolinic acid; Indolylmethylthiohydroximate; Indolylmethyl-desulfoglucosinolate; S-(Indolylmethylthiohydroximoyl)-L-cysteine; N-Hydroxyl-tryptamine; (R)-(Indol-3-yl)lactate; 2-Oxoindole-3-acetate

Name of this pathway: Tryptophan metabolism - Lacticaseibacillus rhamnosus LOCK908
KEGG pathway lrc00380
Class: Metabolism > Amino acid metabolism

[Related pathways]
Glycolysis / Gluconeogenesis; Benzoate degradation; Phenylalanine, tyrosine and tryptophan biosynthesis; Aminobenzoate degradation; Nicotinate and nicotinamide metabolism
